AGORA2 Salmonella enterica subsp enterica serovar Typhimurium str 4 74: ROS detoxification
Organism: Salmonella enterica subsp enterica serovar Typhimurium str 4 74
3 reactions and 11 genes.

1. Superoxide Dismutase (SPODM), EC 1.15.1.1
   2 H+ + 2 superoxide => Hydrogen peroxide + O2  (cytosol)
   Genes: AX02_RS00925 or (AX02_RS11255 or WP_000007301.1) or (AX02_RS09150 or AX02_RS11305) or WP_000122635.1
   KEGG R00275; MetaNetX MNXR104498

2. hydrogen peroxide reductase (thioredoxin) (THIORDXi), EC 1.11.1.7
   Hydrogen peroxide + Reduced thioredoxin => 2 H2O + Oxidized thioredoxin  (cytosol)
   Genes: AX02_RS00200
   MetaNetX MNXR84323

3. Hydrogen-Peroxide:Hydrogen-Peroxide Oxidoreductase Ec:1.11.1.6 (r0010)
   2 Hydrogen peroxide => 2 H2O + O2  (cytosol)
   Genes: (WP_000019119.1 or WP_000488349.1 or AX02_RS10665 or AX02_RS01185) or (AX02_RS01185 or AX02_RS10665 or WP_000488349.1 or WP_000019119.1)
   MetaNetX MNXR1045